One subsystem of cerevisiaeMod3 (notblank/Sacaromises-B-and-C), a genome-scale metabolic model of Saccharomyces cerevisiae S288C: 8 reactions and 13 genes.
The model file names no subsystems; reactions are grouped by the subsystem or pathway that their identifiers have in BiGG, VMH, KEGG or MetaCyc, so a group may be only a fragment of its pathway.

1. Alcohol dehydrogenase  glycerol  NADP, EC 1.1.1.2, 1.1.1.21, 1.1.1.372
   D-Glyceraldehyde + H+ + NADPH -> Glycerol + NADP+  (cytosol)
   Genes: GRE3 or YPR1

2. Glycerol dehydrogenase  NADP dependent, EC 1.1.1.156
   Glycerol + NADP+ -> Dihydroxyacetone + H+ + NADPH  (cytosol)
   Genes: GCY1

3. Dihydroxyacetone kinase, EC 2.7.1.29
   ATP + Dihydroxyacetone -> ADP + Dihydroxyacetone phosphate + H+  (cytosol)
   Genes: DAK1 or DAK2

4. Glycerol 3 phosphate dehydrogenase  NAD   mitochondrial, EC 1.1.1.8, 1.1.1.94
   Dihydroxyacetone phosphate + H+ + NADH -> Glycerol 3-phosphate + NAD+  (mitochondria)
   Genes: GPD2

5. Glycerol 3 phosphate dehydrogenase  FAD   mitochondrial, EC 1.1.5.3, 1.1.99.5
   FAD + Glycerol 3-phosphate -> Dihydroxyacetone phosphate + FADH2  (mitochondria)
   Genes: GUT2

6. Phosphatidylcholine diacylglycerol acyltransferase
   1 2 Diacylglycerol yeast specific + Phosphatidylcholine yeast specific -> 1 Acyl sn glycerol 3 phosphocholine yeast specific + Triglyceride yeast specific  (cytosol)
   Genes: LRO1

7. Triacylglycerol lipase  yeast specific
   H2O + 0.01 Triglyceride yeast specific -> 0.01 1 2 Diacylglycerol yeast specific + 0.02 Decanoate (n-C10:0) + 0.06 Dodecanoate (n-C12:0) + H+ + 0.27 Hexadecanoate (n-C16:0) + 0.17 Hexadecenoate (n-C16:1) + 0.05 Octadecanoate (n-C18:0) + 0.24 Octadecenoate (n-C18:1) + 0.09 Octadecadienoate n C182 + 0.1 Tetradecanoate (n-C14:0)  (cytosol)
   Genes: TGL2 or TGL3

8. Triglycerol synthesis
   0.01 1 2 Diacylglycerol yeast specific + 0.02 Decanoyl-CoA (n-C10:0CoA) + 0.06 Dodecanoyl-CoA (n-C12:0CoA) + 0.17 Hexadecenoyl-CoA (n-C16:1CoA) + 0.09 Octadecynoyl CoA n C182CoA + 0.24 Octadecenoyl-CoA (n-C18:1CoA) + 0.27 Palmitoyl-CoA (n-C16:0CoA) + 0.05 Stearoyl-CoA (n-C18:0CoA) + 0.1 Tetradecanoyl-CoA (n-C14:0CoA) -> CoA + 0.01 Triglyceride yeast specific  (cytosol)
   Genes: DGA1 or ARE1 or ARE2

Subsystem: Glycerolipid metabolism